# Metabolic pathways - Burkholderia sp. CCGE1001 (part 1 of 10)
KEGG pathway bug01100
Organism: Burkholderia sp. CCGE1001 (Prokaryotes > Bacteria > Betaproteobacteria > Burkholderia)
The steps and any description are KEGG's general ones. This genome's genes are matched to them by orthology.
Class: Pathway map

Fatty acid biosynthesis, elongation (module M00083, complete in this genome):
(1) Acetyl-[acyl-carrier protein] + Malonyl-[acyl-carrier protein] <=> Acetoacetyl-[acp]. Acetyl-[acyl-carrier protein] + Malonyl-[acyl-carrier protein] <=> Acetoacetyl-[acp] + CO2 + Acyl-carrier protein (R04355, EC 2.3.1.179, 2.3.1.41). Catalysed by 3-oxoacyl-[acyl-carrier-protein] synthase I: BC1001_2678, BC1001_2682; 3-oxoacyl-[acyl-carrier-protein] synthase II: BC1001_2545, BC1001_2679.
(2) Acetoacetyl-[acp] <=> (3R)-3-Hydroxybutanoyl-[acyl-carrier protein]. (3R)-3-Hydroxybutanoyl-[acyl-carrier protein] + NADP+ <=> Acetoacetyl-[acp] + NADPH + H+ (R04533, EC 1.1.1.100). Catalysed by 3-oxoacyl-[acyl-carrier protein] reductase: BC1001_0554, BC1001_0858, BC1001_1012, BC1001_1042, BC1001_1232, BC1001_1425, BC1001_1570, BC1001_2547, BC1001_2680, BC1001_3439, BC1001_4361, BC1001_4379.
(3) (3R)-3-Hydroxybutanoyl-[acyl-carrier protein] <=> But-2-enoyl-[acyl-carrier protein]. (3R)-3-Hydroxybutanoyl-[acyl-carrier protein] <=> But-2-enoyl-[acyl-carrier protein] + H2O (R04428, EC 4.2.1.59). Catalysed by 3-hydroxyacyl-[acyl-carrier-protein] dehydratase: BC1001_2153, BC1001_3442.
(4) But-2-enoyl-[acyl-carrier protein] <=> Butyryl-[acp]. Butyryl-[acp] + NAD+ <=> But-2-enoyl-[acyl-carrier protein] + NADH + H+ (R04429, EC 1.3.1.9). Catalysed by enoyl-[acyl-carrier protein] reductase / trans-2-enoyl-CoA reductase (NAD+): BC1001_1626.
(5) Butyryl-[acp] + Malonyl-[acyl-carrier protein] <=> 3-Oxohexanoyl-[acp]. Butyryl-[acp] + Malonyl-[acyl-carrier protein] <=> 3-Oxohexanoyl-[acp] + CO2 + Acyl-carrier protein (R04952, EC 2.3.1.179, 2.3.1.41). Catalysed by 3-oxoacyl-[acyl-carrier-protein] synthase I: BC1001_2678, BC1001_2682; 3-oxoacyl-[acyl-carrier-protein] synthase II: BC1001_2545, BC1001_2679.
(6) 3-Oxohexanoyl-[acp] <=> (3R)-3-Hydroxyhexanoyl-[acyl-carrier protein]. (3R)-3-Hydroxyhexanoyl-[acyl-carrier protein] + NADP+ <=> 3-Oxohexanoyl-[acp] + NADPH + H+ (R04953, EC 1.1.1.100). Catalysed by 3-oxoacyl-[acyl-carrier protein] reductase: BC1001_0554, BC1001_0858, BC1001_1012, BC1001_1042, BC1001_1232, BC1001_1425, BC1001_1570, BC1001_2547, BC1001_2680, BC1001_3439, BC1001_4361, BC1001_4379.
(7) (3R)-3-Hydroxyhexanoyl-[acyl-carrier protein] <=> trans-Hex-2-enoyl-[acp]. (3R)-3-Hydroxyhexanoyl-[acyl-carrier protein] <=> trans-Hex-2-enoyl-[acp] + H2O (R04954, EC 4.2.1.59). Catalysed by 3-hydroxyacyl-[acyl-carrier-protein] dehydratase: BC1001_2153, BC1001_3442.
(8) trans-Hex-2-enoyl-[acp] <=> Hexanoyl-[acp]. Hexanoyl-[acp] + NAD+ <=> trans-Hex-2-enoyl-[acp] + NADH + H+ (R04955, EC 1.3.1.9). Catalysed by enoyl-[acyl-carrier protein] reductase / trans-2-enoyl-CoA reductase (NAD+): BC1001_1626.
(9) Hexanoyl-[acp] + Malonyl-[acyl-carrier protein] <=> 3-Oxooctanoyl-[acp]. Hexanoyl-[acp] + Malonyl-[acyl-carrier protein] <=> 3-Oxooctanoyl-[acp] + CO2 + Acyl-carrier protein (R04957, EC 2.3.1.179, 2.3.1.41). Catalysed by 3-oxoacyl-[acyl-carrier-protein] synthase I: BC1001_2678, BC1001_2682; 3-oxoacyl-[acyl-carrier-protein] synthase II: BC1001_2545, BC1001_2679.
(10) 3-Oxooctanoyl-[acp] <=> (3R)-3-Hydroxyoctanoyl-[acyl-carrier protein]. (3R)-3-Hydroxyoctanoyl-[acyl-carrier protein] + NADP+ <=> 3-Oxooctanoyl-[acp] + NADPH + H+ (R04536, EC 1.1.1.100). Catalysed by 3-oxoacyl-[acyl-carrier protein] reductase: BC1001_0554, BC1001_0858, BC1001_1012, BC1001_1042, BC1001_1232, BC1001_1425, BC1001_1570, BC1001_2547, BC1001_2680, BC1001_3439, BC1001_4361, BC1001_4379.
(11) (3R)-3-Hydroxyoctanoyl-[acyl-carrier protein] <=> trans-Oct-2-enoyl-[acp]. (3R)-3-Hydroxyoctanoyl-[acyl-carrier protein] <=> trans-Oct-2-enoyl-[acp] + H2O (R04537, EC 4.2.1.59). Catalysed by 3-hydroxyacyl-[acyl-carrier-protein] dehydratase: BC1001_2153, BC1001_3442.
(12) trans-Oct-2-enoyl-[acp] <=> Octanoyl-[acp]. Octanoyl-[acp] + NAD+ <=> trans-Oct-2-enoyl-[acp] + NADH + H+ (R04958, EC 1.3.1.9). Catalysed by enoyl-[acyl-carrier protein] reductase / trans-2-enoyl-CoA reductase (NAD+): BC1001_1626.
(13) Octanoyl-[acp] + Malonyl-[acyl-carrier protein] <=> 3-Oxodecanoyl-[acp]. Octanoyl-[acp] + Malonyl-[acyl-carrier protein] <=> 3-Oxodecanoyl-[acp] + CO2 + Acyl-carrier protein (R04960, EC 2.3.1.179, 2.3.1.41). Catalysed by 3-oxoacyl-[acyl-carrier-protein] synthase I: BC1001_2678, BC1001_2682; 3-oxoacyl-[acyl-carrier-protein] synthase II: BC1001_2545, BC1001_2679.
(14) 3-Oxodecanoyl-[acp] <=> (3R)-3-Hydroxydecanoyl-[acyl-carrier protein]. (3R)-3-Hydroxydecanoyl-[acyl-carrier protein] + NADP+ <=> 3-Oxodecanoyl-[acp] + NADPH (R04534, EC 1.1.1.100). Catalysed by 3-oxoacyl-[acyl-carrier protein] reductase: BC1001_0554, BC1001_0858, BC1001_1012, BC1001_1042, BC1001_1232, BC1001_1425, BC1001_1570, BC1001_2547, BC1001_2680, BC1001_3439, BC1001_4361, BC1001_4379.
(15) (3R)-3-Hydroxydecanoyl-[acyl-carrier protein] <=> trans-Dec-2-enoyl-[acp]. (3R)-3-Hydroxydecanoyl-[acyl-carrier protein] <=> trans-Dec-2-enoyl-[acp] + H2O (R04535, EC 4.2.1.59). Catalysed by 3-hydroxyacyl-[acyl-carrier-protein] dehydratase: BC1001_2153, BC1001_3442.
(16) trans-Dec-2-enoyl-[acp] <=> Decanoyl-[acp]. Decanoyl-[acp] + NAD+ <=> trans-Dec-2-enoyl-[acp] + NADH + H+ (R04961, EC 1.3.1.9). Catalysed by enoyl-[acyl-carrier protein] reductase / trans-2-enoyl-CoA reductase (NAD+): BC1001_1626.
(17) Decanoyl-[acp] + Malonyl-[acyl-carrier protein] <=> 3-Oxododecanoyl-[acp]. Decanoyl-[acp] + Malonyl-[acyl-carrier protein] <=> 3-Oxododecanoyl-[acp] + CO2 + Acyl-carrier protein (R04963, EC 2.3.1.179, 2.3.1.41). Catalysed by 3-oxoacyl-[acyl-carrier-protein] synthase I: BC1001_2678, BC1001_2682; 3-oxoacyl-[acyl-carrier-protein] synthase II: BC1001_2545, BC1001_2679.
(18) 3-Oxododecanoyl-[acp] <=> (3R)-3-Hydroxydodecanoyl-[acyl-carrier protein]. (3R)-3-Hydroxydodecanoyl-[acyl-carrier protein] + NADP+ <=> 3-Oxododecanoyl-[acp] + NADPH + H+ (R04964, EC 1.1.1.100). Catalysed by 3-oxoacyl-[acyl-carrier protein] reductase: BC1001_0554, BC1001_0858, BC1001_1012, BC1001_1042, BC1001_1232, BC1001_1425, BC1001_1570, BC1001_2547, BC1001_2680, BC1001_3439, BC1001_4361, BC1001_4379.
(19) (3R)-3-Hydroxydodecanoyl-[acyl-carrier protein] <=> trans-Dodec-2-enoyl-[acp]. (3R)-3-Hydroxydodecanoyl-[acyl-carrier protein] <=> trans-Dodec-2-enoyl-[acp] + H2O (R04965, EC 4.2.1.59). Catalysed by 3-hydroxyacyl-[acyl-carrier-protein] dehydratase: BC1001_2153, BC1001_3442.
(20) trans-Dodec-2-enoyl-[acp] <=> Dodecanoyl-[acyl-carrier protein]. Dodecanoyl-[acyl-carrier protein] + NAD+ <=> trans-Dodec-2-enoyl-[acp] + NADH + H+ (R04724, EC 1.3.1.9). Catalysed by enoyl-[acyl-carrier protein] reductase / trans-2-enoyl-CoA reductase (NAD+): BC1001_1626.
(21) Dodecanoyl-[acyl-carrier protein] + Malonyl-[acyl-carrier protein] <=> 3-Oxotetradecanoyl-[acp]. Dodecanoyl-[acyl-carrier protein] + Malonyl-[acyl-carrier protein] <=> 3-Oxotetradecanoyl-[acp] + CO2 + Acyl-carrier protein (R04726, EC 2.3.1.179, 2.3.1.41). Catalysed by 3-oxoacyl-[acyl-carrier-protein] synthase I: BC1001_2678, BC1001_2682; 3-oxoacyl-[acyl-carrier-protein] synthase II: BC1001_2545, BC1001_2679.
(22) 3-Oxotetradecanoyl-[acp] <=> (3R)-3-Hydroxytetradecanoyl-[acyl-carrier protein]. (3R)-3-Hydroxytetradecanoyl-[acyl-carrier protein] + NADP+ <=> 3-Oxotetradecanoyl-[acp] + NADPH + H+ (R04566, EC 1.1.1.100). Catalysed by 3-oxoacyl-[acyl-carrier protein] reductase: BC1001_0554, BC1001_0858, BC1001_1012, BC1001_1042, BC1001_1232, BC1001_1425, BC1001_1570, BC1001_2547, BC1001_2680, BC1001_3439, BC1001_4361, BC1001_4379.
(23) (3R)-3-Hydroxytetradecanoyl-[acyl-carrier protein] <=> trans-Tetradec-2-enoyl-[acp]. (3R)-3-Hydroxytetradecanoyl-[acyl-carrier protein] <=> trans-Tetradec-2-enoyl-[acp] + H2O (R04568, EC 4.2.1.59). Catalysed by 3-hydroxyacyl-[acyl-carrier-protein] dehydratase: BC1001_2153, BC1001_3442.
(24) trans-Tetradec-2-enoyl-[acp] <=> Tetradecanoyl-[acp]. Tetradecanoyl-[acp] + NAD+ <=> trans-Tetradec-2-enoyl-[acp] + NADH + H+ (R04966, EC 1.3.1.9). Catalysed by enoyl-[acyl-carrier protein] reductase / trans-2-enoyl-CoA reductase (NAD+): BC1001_1626.
(25) Tetradecanoyl-[acp] + Malonyl-[acyl-carrier protein] <=> 3-Oxohexadecanoyl-[acp]. Tetradecanoyl-[acp] + Malonyl-[acyl-carrier protein] <=> 3-Oxohexadecanoyl-[acp] + CO2 + Acyl-carrier protein (R04968, EC 2.3.1.179, 2.3.1.41). Catalysed by 3-oxoacyl-[acyl-carrier-protein] synthase I: BC1001_2678, BC1001_2682; 3-oxoacyl-[acyl-carrier-protein] synthase II: BC1001_2545, BC1001_2679.
(26) 3-Oxohexadecanoyl-[acp] <=> (3R)-3-Hydroxypalmitoyl-[acyl-carrier protein]. (3R)-3-Hydroxypalmitoyl-[acyl-carrier protein] + NADP+ <=> 3-Oxohexadecanoyl-[acp] + NADPH + H+ (R04543, EC 1.1.1.100). Catalysed by 3-oxoacyl-[acyl-carrier protein] reductase: BC1001_0554, BC1001_0858, BC1001_1012, BC1001_1042, BC1001_1232, BC1001_1425, BC1001_1570, BC1001_2547, BC1001_2680, BC1001_3439, BC1001_4361, BC1001_4379.
(27) (3R)-3-Hydroxypalmitoyl-[acyl-carrier protein] <=> trans-Hexadec-2-enoyl-[acp]. (3R)-3-Hydroxypalmitoyl-[acyl-carrier protein] <=> trans-Hexadec-2-enoyl-[acp] + H2O (R04544, EC 4.2.1.59). Catalysed by 3-hydroxyacyl-[acyl-carrier-protein] dehydratase: BC1001_2153, BC1001_3442.
(28) trans-Hexadec-2-enoyl-[acp] <=> Hexadecanoyl-[acp]. Hexadecanoyl-[acp] + NAD+ <=> trans-Hexadec-2-enoyl-[acp] + NADH + H+ (R04969, EC 1.3.1.9). Catalysed by enoyl-[acyl-carrier protein] reductase / trans-2-enoyl-CoA reductase (NAD+): BC1001_1626.

beta-Oxidation (module M00087, complete in this genome):
(1) Palmitoyl-CoA <=> trans-Hexadec-2-enoyl-CoA. Palmitoyl-CoA + FAD <=> trans-Hexadec-2-enoyl-CoA + FADH2 (R01279, EC 1.3.8.7, 1.3.99.-). Catalysed by acyl-CoA dehydrogenase: BC1001_1108, BC1001_1918; acyl-CoA dehydrogenase: BC1001_1426.
(2) trans-Hexadec-2-enoyl-CoA <=> (S)-3-Hydroxyhexadecanoyl-CoA. (S)-3-Hydroxyhexadecanoyl-CoA <=> trans-Hexadec-2-enoyl-CoA + H2O (R04738, EC 4.2.1.17). Catalysed by enoyl-CoA hydratase: BC1001_3124.
(3) (S)-3-Hydroxyhexadecanoyl-CoA <=> 3-Oxopalmitoyl-CoA. (S)-3-Hydroxyhexadecanoyl-CoA + NAD+ <=> 3-Oxopalmitoyl-CoA + NADH + H+ (R04737, EC 1.1.1.35). Catalysed by 3-hydroxyacyl-CoA dehydrogenase: BC1001_0376, BC1001_1687, BC1001_2403, BC1001_5941.
(4) 3-Oxopalmitoyl-CoA <=> Tetradecanoyl-CoA + Acetyl-CoA. Tetradecanoyl-CoA + Acetyl-CoA <=> CoA + 3-Oxopalmitoyl-CoA (R03991, EC 2.3.1.16). Catalysed by acetyl-CoA acyltransferase: BC1001_1686, BC1001_0377, BC1001_1322.
(5) Tetradecanoyl-CoA <=> trans-Tetradec-2-enoyl-CoA. Tetradecanoyl-CoA + FAD <=> trans-Tetradec-2-enoyl-CoA + FADH2 (R03990, EC 1.3.8.7, 1.3.99.-). Catalysed by acyl-CoA dehydrogenase: BC1001_1108, BC1001_1918; acyl-CoA dehydrogenase: BC1001_1426.
(6) trans-Tetradec-2-enoyl-CoA <=> (S)-3-Hydroxytetradecanoyl-CoA. (S)-3-Hydroxytetradecanoyl-CoA <=> trans-Tetradec-2-enoyl-CoA + H2O (R04740, EC 4.2.1.17). Catalysed by enoyl-CoA hydratase: BC1001_3124.
(7) (S)-3-Hydroxytetradecanoyl-CoA <=> 3-Oxotetradecanoyl-CoA. (S)-3-Hydroxytetradecanoyl-CoA + NAD+ <=> 3-Oxotetradecanoyl-CoA + NADH (R04739, EC 1.1.1.35). Catalysed by 3-hydroxyacyl-CoA dehydrogenase: BC1001_0376, BC1001_1687, BC1001_2403, BC1001_5941.
(8) 3-Oxotetradecanoyl-CoA <=> Lauroyl-CoA + Acetyl-CoA. Lauroyl-CoA + Acetyl-CoA <=> CoA + 3-Oxotetradecanoyl-CoA (R03858, EC 2.3.1.16). Catalysed by acetyl-CoA acyltransferase: BC1001_1686, BC1001_0377, BC1001_1322.
(9) Lauroyl-CoA <=> 2-trans-Dodecenoyl-CoA. Lauroyl-CoA + FAD <=> 2-trans-Dodecenoyl-CoA + FADH2 (R03857, EC 1.3.8.7, 1.3.99.-). Catalysed by acyl-CoA dehydrogenase: BC1001_1108, BC1001_1918; acyl-CoA dehydrogenase: BC1001_1426.
(10) 2-trans-Dodecenoyl-CoA <=> (S)-3-Hydroxydodecanoyl-CoA. (S)-3-Hydroxydodecanoyl-CoA <=> 2-trans-Dodecenoyl-CoA + H2O (R04170, EC 4.2.1.17). Catalysed by enoyl-CoA hydratase: BC1001_3124.
(11) (S)-3-Hydroxydodecanoyl-CoA <=> 3-Oxododecanoyl-CoA. (S)-3-Hydroxydodecanoyl-CoA + NAD+ <=> 3-Oxododecanoyl-CoA + NADH + H+ (R04741, EC 1.1.1.35). Catalysed by 3-hydroxyacyl-CoA dehydrogenase: BC1001_0376, BC1001_1687, BC1001_2403, BC1001_5941.
(12) 3-Oxododecanoyl-CoA <=> Decanoyl-CoA + Acetyl-CoA. Decanoyl-CoA + Acetyl-CoA <=> CoA + 3-Oxododecanoyl-CoA (R04742, EC 2.3.1.16). Catalysed by acetyl-CoA acyltransferase: BC1001_1686, BC1001_0377, BC1001_1322.
(13) Decanoyl-CoA <=> trans-Dec-2-enoyl-CoA. Decanoyl-CoA + FAD <=> trans-Dec-2-enoyl-CoA + FADH2 (R04754, EC 1.3.8.7, 1.3.99.-). Catalysed by acyl-CoA dehydrogenase: BC1001_1108, BC1001_1918; acyl-CoA dehydrogenase: BC1001_1426.
(14) trans-Dec-2-enoyl-CoA <=> (S)-Hydroxydecanoyl-CoA. (S)-Hydroxydecanoyl-CoA <=> trans-Dec-2-enoyl-CoA + H2O (R04744, EC 4.2.1.17). Catalysed by enoyl-CoA hydratase: BC1001_3124.
(15) (S)-Hydroxydecanoyl-CoA <=> 3-Oxodecanoyl-CoA. (S)-Hydroxydecanoyl-CoA + NAD+ <=> 3-Oxodecanoyl-CoA + NADH + H+ (R04743, EC 1.1.1.35). Catalysed by 3-hydroxyacyl-CoA dehydrogenase: BC1001_0376, BC1001_1687, BC1001_2403, BC1001_5941.
(16) 3-Oxodecanoyl-CoA <=> Octanoyl-CoA + Acetyl-CoA. Octanoyl-CoA + Acetyl-CoA <=> CoA + 3-Oxodecanoyl-CoA (R03778, EC 2.3.1.16). Catalysed by acetyl-CoA acyltransferase: BC1001_1686, BC1001_0377, BC1001_1322.
(17) Octanoyl-CoA <=> trans-Oct-2-enoyl-CoA. Octanoyl-CoA + FAD <=> trans-Oct-2-enoyl-CoA + FADH2 (R03777, EC 1.3.8.7, 1.3.99.-). Catalysed by acyl-CoA dehydrogenase: BC1001_1108, BC1001_1918; acyl-CoA dehydrogenase: BC1001_1426.
(18) trans-Oct-2-enoyl-CoA <=> (S)-3-Hydroxyoctanoyl-CoA. (S)-3-Hydroxyoctanoyl-CoA <=> trans-Oct-2-enoyl-CoA + H2O (R04746, EC 4.2.1.17). Catalysed by enoyl-CoA hydratase: BC1001_3124.
(19) (S)-3-Hydroxyoctanoyl-CoA <=> 3-Oxooctanoyl-CoA. (S)-3-Hydroxyoctanoyl-CoA + NAD+ <=> 3-Oxooctanoyl-CoA + NADH + H+ (R04745, EC 1.1.1.35). Catalysed by 3-hydroxyacyl-CoA dehydrogenase: BC1001_0376, BC1001_1687, BC1001_2403, BC1001_5941.
(20) 3-Oxooctanoyl-CoA <=> Hexanoyl-CoA + Acetyl-CoA. Hexanoyl-CoA + Acetyl-CoA <=> CoA + 3-Oxooctanoyl-CoA (R04747, EC 2.3.1.16). Catalysed by acetyl-CoA acyltransferase: BC1001_1686, BC1001_0377, BC1001_1322.
(21) Hexanoyl-CoA <=> trans-Hex-2-enoyl-CoA. Hexanoyl-CoA + FAD <=> trans-Hex-2-enoyl-CoA + FADH2 (R04751, EC 1.3.8.1, 1.3.8.7, 1.3.99.-). Catalysed by butyryl-CoA dehydrogenase: BC1001_0189; acyl-CoA dehydrogenase: BC1001_1108, BC1001_1918; acyl-CoA dehydrogenase: BC1001_1426.
(22) trans-Hex-2-enoyl-CoA <=> (S)-Hydroxyhexanoyl-CoA. (S)-Hydroxyhexanoyl-CoA <=> trans-Hex-2-enoyl-CoA + H2O (R04749, EC 4.2.1.17). Catalysed by enoyl-CoA hydratase: BC1001_3124.
(23) (S)-Hydroxyhexanoyl-CoA <=> 3-Oxohexanoyl-CoA. (S)-Hydroxyhexanoyl-CoA + NAD+ <=> 3-Oxohexanoyl-CoA + NADH + H+ (R04748, EC 1.1.1.35). Catalysed by 3-hydroxyacyl-CoA dehydrogenase: BC1001_0376, BC1001_1687, BC1001_2403, BC1001_5941.
(24) 3-Oxohexanoyl-CoA <=> Butanoyl-CoA + Acetyl-CoA. Acetyl-CoA + Butanoyl-CoA <=> CoA + 3-Oxohexanoyl-CoA (R01177, EC 2.3.1.16, 2.3.1.9). Catalysed by acetyl-CoA C-acetyltransferase: BC1001_0191, BC1001_1423, BC1001_1686, BC1001_1741, BC1001_1791; acetyl-CoA acyltransferase: BC1001_1686, BC1001_0377, BC1001_1322.
(25) Butanoyl-CoA <=> Crotonoyl-CoA. Butanoyl-CoA + FAD <=> FADH2 + Crotonoyl-CoA (R01175, EC 1.3.8.1, 1.3.8.7, 1.3.99.-). Catalysed by butyryl-CoA dehydrogenase: BC1001_0189; acyl-CoA dehydrogenase: BC1001_1108, BC1001_1918; acyl-CoA dehydrogenase: BC1001_1426.
(26) Crotonoyl-CoA <=> (S)-3-Hydroxybutanoyl-CoA. (S)-3-Hydroxybutanoyl-CoA <=> Crotonoyl-CoA + H2O (R03026, EC 4.2.1.17). Catalysed by enoyl-CoA hydratase: BC1001_3124.
(27) (S)-3-Hydroxybutanoyl-CoA <=> Acetoacetyl-CoA. (S)-3-Hydroxybutanoyl-CoA + NAD+ <=> Acetoacetyl-CoA + NADH + H+ (R01975, EC 1.1.1.35). Catalysed by 3-hydroxyacyl-CoA dehydrogenase: BC1001_0376, BC1001_1687, BC1001_2403, BC1001_5941.
(28) Acetoacetyl-CoA <=> Acetyl-CoA. 2 Acetyl-CoA <=> CoA + Acetoacetyl-CoA (R00238, EC 2.3.1.16, 2.3.1.9). Catalysed by acetyl-CoA C-acetyltransferase: BC1001_0191, BC1001_1423, BC1001_1686, BC1001_1741, BC1001_1791; acetyl-CoA acyltransferase: BC1001_1686, BC1001_0377, BC1001_1322.

Reductive pentose phosphate cycle (Calvin cycle) (module M00165, complete in this genome):
(1) CO2 + D-Ribulose 1,5-bisphosphate <=> 3-Phospho-D-glycerate. D-Ribulose 1,5-bisphosphate + CO2 + H2O <=> 2 3-Phospho-D-glycerate (R00024, EC 4.1.1.39). Catalysed by ribulose-bisphosphate carboxylase large chain: BC1001_3963; ribulose-bisphosphate carboxylase small chain: BC1001_3962.
(2) 3-Phospho-D-glycerate <=> 3-Phospho-D-glyceroyl phosphate. ATP + 3-Phospho-D-glycerate <=> ADP + 3-Phospho-D-glyceroyl phosphate (R01512, EC 2.7.2.3). Catalysed by phosphoglycerate kinase: BC1001_2925.
(3) 3-Phospho-D-glyceroyl phosphate <=> D-Glyceraldehyde 3-phosphate. D-Glyceraldehyde 3-phosphate + Orthophosphate + NAD+ <=> 3-Phospho-D-glyceroyl phosphate + NADH + H+ (R01061, EC 1.2.1.12). Catalysed by glyceraldehyde 3-phosphate dehydrogenase (phosphorylating): BC1001_3033.
(4) D-Glyceraldehyde 3-phosphate <=> Glycerone phosphate (R01015, EC 5.3.1.1). Catalysed by triosephosphate isomerase (TIM): BC1001_1082.
(5) D-Glyceraldehyde 3-phosphate + Glycerone phosphate <=> D-Fructose 1,6-bisphosphate. D-Fructose 1,6-bisphosphate <=> Glycerone phosphate + D-Glyceraldehyde 3-phosphate (R01068, EC 4.1.2.13). Catalysed by fructose-bisphosphate aldolase, class I: BC1001_3634; fructose-bisphosphate aldolase, class II: BC1001_2923, BC1001_3957.
(6) D-Fructose 1,6-bisphosphate <=> D-Fructose 6-phosphate. D-Fructose 1,6-bisphosphate + H2O <=> D-Fructose 6-phosphate + Orthophosphate (R00762, EC 3.1.3.11). Catalysed by fructose-1,6-bisphosphatase I / sedoheptulose-1,7-bisphosphatase: BC1001_3960; fructose-1,6-bisphosphatase I: BC1001_2699.
(7) D-Fructose 6-phosphate + D-Glyceraldehyde 3-phosphate <=> D-Erythrose 4-phosphate + D-Xylulose 5-phosphate (R01067, EC 2.2.1.1). Catalysed by transketolase: BC1001_3034, BC1001_3437, BC1001_3438, BC1001_3653, BC1001_3958, BC1001_5109, BC1001_5110, BC1001_5956.
(8) D-Erythrose 4-phosphate + Glycerone phosphate <=> Sedoheptulose 1,7-bisphosphate. Sedoheptulose 1,7-bisphosphate <=> Glycerone phosphate + D-Erythrose 4-phosphate (R01829, EC 4.1.2.13). Catalysed by fructose-bisphosphate aldolase, class I: BC1001_3634; fructose-bisphosphate aldolase, class II: BC1001_2923, BC1001_3957.
(9) From the product of step 7: D-Erythrose 4-phosphate + D-Fructose 6-phosphate <=> Sedoheptulose 7-phosphate + D-Glyceraldehyde 3-phosphate. Sedoheptulose 7-phosphate + D-Glyceraldehyde 3-phosphate <=> D-Erythrose 4-phosphate + D-Fructose 6-phosphate (R08575, EC 2.2.1.2). Catalysed by transaldolase: BC1001_0939.
(10) From the product of step 8: Sedoheptulose 1,7-bisphosphate <=> Sedoheptulose 7-phosphate. Sedoheptulose 1,7-bisphosphate + H2O <=> Sedoheptulose 7-phosphate + Orthophosphate (R01845, EC 3.1.3.11, 3.1.3.37). Catalysed by fructose-1,6-bisphosphatase I / sedoheptulose-1,7-bisphosphatase: BC1001_3960.
(11) Sedoheptulose 7-phosphate + D-Glyceraldehyde 3-phosphate <=> D-Ribose 5-phosphate + D-Xylulose 5-phosphate (R01641, EC 2.2.1.1). Catalysed by transketolase: BC1001_3034, BC1001_3437, BC1001_3438, BC1001_3653, BC1001_3958, BC1001_5109, BC1001_5110, BC1001_5956.
(12) D-Ribose 5-phosphate <=> D-Ribulose 5-phosphate (R01056, EC 5.3.1.6). Catalysed by ribose 5-phosphate isomerase A: BC1001_1931.
(13) From the product of step 11: D-Xylulose 5-phosphate <=> D-Ribulose 5-phosphate. D-Ribulose 5-phosphate <=> D-Xylulose 5-phosphate (R01529, EC 5.1.3.1). Catalysed by ribulose-phosphate 3-epimerase: BC1001_3133.
(14) D-Ribulose 5-phosphate <=> D-Ribulose 1,5-bisphosphate. ATP + D-Ribulose 5-phosphate <=> ADP + D-Ribulose 1,5-bisphosphate (R01523, EC 2.7.1.19). Catalysed by phosphoribulokinase: BC1001_3959.

Tetrahydrofolate biosynthesis, GTP => THF (module M00126, complete in this genome):
(1) GTP <=> Formamidopyrimidine nucleoside triphosphate. GTP + H2O <=> Formamidopyrimidine nucleoside triphosphate (R00428, EC 3.5.4.16). Catalysed by GTP cyclohydrolase IA: BC1001_4297; GTP cyclohydrolase IB: BC1001_4955.
(2) Formamidopyrimidine nucleoside triphosphate <=> 2,5-Diaminopyrimidine nucleoside triphosphate. Formamidopyrimidine nucleoside triphosphate + H2O <=> 2,5-Diaminopyrimidine nucleoside triphosphate + Formate (R05046, EC 3.5.4.16). Catalysed by GTP cyclohydrolase IA: BC1001_4297; GTP cyclohydrolase IB: BC1001_4955.
(3) 2,5-Diaminopyrimidine nucleoside triphosphate <=> 2,5-Diamino-6-(5'-triphosphoryl-3',4'-trihydroxy-2'-oxopentyl)-amino-4-oxopyrimidine (R05048, EC 3.5.4.16). Catalysed by GTP cyclohydrolase IA: BC1001_4297; GTP cyclohydrolase IB: BC1001_4955.
(4) 2,5-Diamino-6-(5'-triphosphoryl-3',4'-trihydroxy-2'-oxopentyl)-amino-4-oxopyrimidine <=> 7,8-Dihydroneopterin 3'-triphosphate. 7,8-Dihydroneopterin 3'-triphosphate + H2O <=> 2,5-Diamino-6-(5'-triphosphoryl-3',4'-trihydroxy-2'-oxopentyl)-amino-4-oxopyrimidine (R04639, EC 3.5.4.16). Catalysed by GTP cyclohydrolase IA: BC1001_4297; GTP cyclohydrolase IB: BC1001_4955.
(5) 7,8-Dihydroneopterin 3'-triphosphate <=> Dihydroneopterin phosphate. 7,8-Dihydroneopterin 3'-triphosphate + H2O <=> Dihydroneopterin phosphate + Diphosphate (R04638, EC 3.6.1.67). Catalysed by dihydroneopterin triphosphate diphosphatase: BC1001_0372.
(6) Dihydroneopterin phosphate <=> 7,8-Dihydroneopterin. Reaction R04621. No gene is listed for this step.
(7) 7,8-Dihydroneopterin <=> 6-(Hydroxymethyl)-7,8-dihydropterin. 7,8-Dihydroneopterin <=> Glycolaldehyde + 6-(Hydroxymethyl)-7,8-dihydropterin (R03504, EC 4.1.2.25). Catalysed by 7,8-dihydroneopterin aldolase/epimerase/oxygenase: BC1001_3333, BC1001_3953.
(8) 6-(Hydroxymethyl)-7,8-dihydropterin <=> 6-Hydroxymethyl-7,8-dihydropterin diphosphate. ATP + 6-(Hydroxymethyl)-7,8-dihydropterin <=> AMP + 6-Hydroxymethyl-7,8-dihydropterin diphosphate (R03503, EC 2.7.6.3). Catalysed by 2-amino-4-hydroxy-6-hydroxymethyldihydropteridine diphosphokinase: BC1001_0457.
(9) From the product of step 7: 6-(Hydroxymethyl)-7,8-dihydropterin <=> Dihydropteroate. 6-(Hydroxymethyl)-7,8-dihydropterin + 4-Aminobenzoate <=> Dihydropteroate + H2O (R03066, EC 2.5.1.15). Catalysed by dihydropteroate synthase: BC1001_2500.
(10) From the product of step 8: 6-Hydroxymethyl-7,8-dihydropterin diphosphate <=> Dihydropteroate. 6-Hydroxymethyl-7,8-dihydropterin diphosphate + 4-Aminobenzoate <=> Diphosphate + Dihydropteroate (R03067, EC 2.5.1.15). Catalysed by dihydropteroate synthase: BC1001_2500.
(11) Dihydropteroate <=> Dihydrofolate. ATP + Dihydropteroate + L-Glutamate <=> ADP + Orthophosphate + Dihydrofolate (R02237, EC 6.3.2.12, 6.3.2.17). Catalysed by dihydrofolate synthase / folylpolyglutamate synthase: BC1001_4908.
(12) Dihydrofolate <=> Tetrahydrofolate. Tetrahydrofolate + NAD+ <=> Dihydrofolate + NADH + H+ (R00936, EC 1.5.1.3). Catalysed by dihydrofolate reductase: BC1001_2593. Alternatively: Tetrahydrofolate + NADP+ <=> Dihydrofolate + NADPH + H+ (R00939, EC 1.5.1.3). Catalysed by dihydrofolate reductase: BC1001_2593.

De novo purine biosynthesis, PRPP + glutamine => IMP (module M00048, complete in this genome):
(1) 5-Phospho-alpha-D-ribose 1-diphosphate + L-Glutamine <=> 5-Phosphoribosylamine. 5-Phosphoribosylamine + Diphosphate + L-Glutamate <=> L-Glutamine + 5-Phospho-alpha-D-ribose 1-diphosphate + H2O (R01072, EC 2.4.2.14). Catalysed by amidophosphoribosyltransferase: BC1001_4911.
(2) 5-Phosphoribosylamine <=> 5'-Phosphoribosylglycinamide. ATP + 5-Phosphoribosylamine + Glycine <=> ADP + Orthophosphate + 5'-Phosphoribosylglycinamide (R04144, EC 6.3.4.13). Catalysed by phosphoribosylamine---glycine ligase: BC1001_1039.
(3) 5'-Phosphoribosylglycinamide <=> 5'-Phosphoribosyl-N-formylglycinamide. 10-Formyltetrahydrofolate + 5'-Phosphoribosylglycinamide <=> Tetrahydrofolate + 5'-Phosphoribosyl-N-formylglycinamide (R04325, EC 2.1.2.2). Catalysed by phosphoribosylglycinamide formyltransferase 1: BC1001_2803. Alternatively: Formate + ATP + 5'-Phosphoribosylglycinamide <=> ADP + Orthophosphate + 5'-Phosphoribosyl-N-formylglycinamide (R06974, EC 6.3.1.21). Catalysed by phosphoribosylglycinamide formyltransferase 2: BC1001_0956.
(4) 5'-Phosphoribosyl-N-formylglycinamide <=> 2-(Formamido)-N1-(5'-phosphoribosyl)acetamidine. ATP + 5'-Phosphoribosyl-N-formylglycinamide + L-Glutamine + H2O <=> ADP + Orthophosphate + 2-(Formamido)-N1-(5'-phosphoribosyl)acetamidine + L-Glutamate (R04463, EC 6.3.5.3). Catalysed by phosphoribosylformylglycinamidine synthase: BC1001_1694.
(5) 2-(Formamido)-N1-(5'-phosphoribosyl)acetamidine <=> Aminoimidazole ribotide. ATP + 2-(Formamido)-N1-(5'-phosphoribosyl)acetamidine <=> ADP + Orthophosphate + Aminoimidazole ribotide (R04208, EC 6.3.3.1). Catalysed by phosphoribosylformylglycinamidine cyclo-ligase: BC1001_0462.
(6) Aminoimidazole ribotide <=> 5-Carboxyamino-1-(5-phospho-D-ribosyl)imidazole. ATP + Aminoimidazole ribotide + HCO3- <=> ADP + Orthophosphate + 5-Carboxyamino-1-(5-phospho-D-ribosyl)imidazole (R07404, EC 6.3.4.18). Catalysed by 5-(carboxyamino)imidazole ribonucleotide synthase: BC1001_2920.
(7) 5-Carboxyamino-1-(5-phospho-D-ribosyl)imidazole <=> 1-(5-Phospho-D-ribosyl)-5-amino-4-imidazolecarboxylate (R07405, EC 5.4.99.18). Catalysed by 5-(carboxyamino)imidazole ribonucleotide mutase: BC1001_2921.
(8) 1-(5-Phospho-D-ribosyl)-5-amino-4-imidazolecarboxylate <=> 1-(5'-Phosphoribosyl)-5-amino-4-(N-succinocarboxamide)-imidazole. ATP + 1-(5-Phospho-D-ribosyl)-5-amino-4-imidazolecarboxylate + L-Aspartate <=> ADP + Orthophosphate + 1-(5'-Phosphoribosyl)-5-amino-4-(N-succinocarboxamide)-imidazole (R04591, EC 6.3.2.6). Catalysed by phosphoribosylaminoimidazole-succinocarboxamide synthase: BC1001_2922.
(9) 1-(5'-Phosphoribosyl)-5-amino-4-(N-succinocarboxamide)-imidazole <=> 1-(5'-Phosphoribosyl)-5-amino-4-imidazolecarboxamide. 1-(5'-Phosphoribosyl)-5-amino-4-(N-succinocarboxamide)-imidazole <=> Fumarate + 1-(5'-Phosphoribosyl)-5-amino-4-imidazolecarboxamide (R04559, EC 4.3.2.2). Catalysed by adenylosuccinate lyase: BC1001_3009.
(10) 1-(5'-Phosphoribosyl)-5-amino-4-imidazolecarboxamide <=> 1-(5'-Phosphoribosyl)-5-formamido-4-imidazolecarboxamide. 10-Formyltetrahydrofolate + 1-(5'-Phosphoribosyl)-5-amino-4-imidazolecarboxamide <=> Tetrahydrofolate + 1-(5'-Phosphoribosyl)-5-formamido-4-imidazolecarboxamide (R04560, EC 2.1.2.3). Catalysed by phosphoribosylaminoimidazolecarboxamide formyltransferase / IMP cyclohydrolase: BC1001_2986.
(11) 1-(5'-Phosphoribosyl)-5-formamido-4-imidazolecarboxamide <=> IMP. IMP + H2O <=> 1-(5'-Phosphoribosyl)-5-formamido-4-imidazolecarboxamide (R01127, EC 3.5.4.10). Catalysed by phosphoribosylaminoimidazolecarboxamide formyltransferase / IMP cyclohydrolase: BC1001_2986.

Pentose phosphate pathway (Pentose phosphate cycle) (module M00004, complete in this genome):
(1) beta-D-Glucose 6-phosphate <=> D-Glucono-1,5-lactone 6-phosphate. beta-D-Glucose 6-phosphate + NADP+ <=> D-Glucono-1,5-lactone 6-phosphate + NADPH + H+ (R02736, EC 1.1.1.363, 1.1.1.49). Catalysed by glucose-6-phosphate 1-dehydrogenase: BC1001_0785, BC1001_4708, BC1001_5632, BC1001_5953. Alternatively: beta-D-Glucose 6-phosphate + NAD+ <=> D-Glucono-1,5-lactone 6-phosphate + NADH + H+ (R10907, EC 1.1.1.363). Catalysed by glucose-6-phosphate 1-dehydrogenase: BC1001_0785, BC1001_4708, BC1001_5632, BC1001_5953.
(2) D-Glucono-1,5-lactone 6-phosphate <=> 6-Phospho-D-gluconate. D-Glucono-1,5-lactone 6-phosphate + H2O <=> 6-Phospho-D-gluconate (R02035, EC 3.1.1.31). Catalysed by 6-phosphogluconolactonase: BC1001_0784; 6-phosphogluconolactonase: BC1001_0953.
(3) 6-Phospho-D-gluconate <=> D-Ribulose 5-phosphate. 6-Phospho-D-gluconate + NADP+ <=> D-Ribulose 5-phosphate + CO2 + NADPH + H+ (R01528, EC 1.1.1.44). Catalysed by 6-phosphogluconate dehydrogenase: BC1001_3630, BC1001_5224. Alternatively: 6-Phospho-D-gluconate + NAD+ <=> D-Ribulose 5-phosphate + CO2 + NADH + H+ (R10221, EC 1.1.1.343). Catalysed by 6-phosphogluconate dehydrogenase: BC1001_3630, BC1001_5224.
(4) D-Ribulose 5-phosphate <=> D-Xylulose 5-phosphate. Reaction R01529 (BC1001_3133), as in step 13 of module M00165.
(5) From the product of step 3: D-Ribulose 5-phosphate <=> D-Ribose 5-phosphate. Reaction R01056 (BC1001_1931), as in step 12 of module M00165.
(6) D-Ribose 5-phosphate + D-Xylulose 5-phosphate <=> Sedoheptulose 7-phosphate + D-Glyceraldehyde 3-phosphate. Reaction R01641 (BC1001_3034, BC1001_3437, BC1001_3438, BC1001_3653, BC1001_3958, BC1001_5109, BC1001_5110, BC1001_5956), as in step 11 of module M00165.
(7) Sedoheptulose 7-phosphate + D-Glyceraldehyde 3-phosphate <=> D-Erythrose 4-phosphate + D-Fructose 6-phosphate. Reaction R08575 (BC1001_0939), as in step 9 of module M00165.
(8) D-Erythrose 4-phosphate + D-Xylulose 5-phosphate <=> D-Fructose 6-phosphate + D-Glyceraldehyde 3-phosphate. Reaction R01067 (BC1001_3034, BC1001_3437, BC1001_3438, BC1001_3653, BC1001_3958, BC1001_5109, BC1001_5110, BC1001_5956), as in step 7 of module M00165.
(9) D-Fructose 6-phosphate <=> alpha-D-Glucose 6-phosphate. alpha-D-Glucose 6-phosphate <=> D-Fructose 6-phosphate (R13199, EC 5.3.1.9). Catalysed by glucose-6-phosphate isomerase: BC1001_1697.
(10) alpha-D-Glucose 6-phosphate <=> beta-D-Glucose 6-phosphate (R02739, EC 5.3.1.9). Catalysed by glucose-6-phosphate isomerase: BC1001_1697.

Citrate cycle (TCA cycle, Krebs cycle) (module M00009, complete in this genome):
(1) Acetyl-CoA + Oxaloacetate <=> Citrate. Citrate + CoA <=> Acetyl-CoA + H2O + Oxaloacetate (R00351, EC 2.3.3.1, 2.3.3.5). Catalysed by citrate synthase: BC1001_2834, BC1001_4892; 2-methylcitrate synthase: BC1001_4883, BC1001_5155.
